Pathway: Biosynthesis of nucleotide sugars - Syntrophobotulus glycolicus
KEGG pathway sgy01250
Organism: Syntrophobotulus glycolicus (Prokaryotes > Bacteria > Clostridia > Syntrophobotulus)
Genes are placed on KEGG's reference pathway by orthology. The organism may not use every step.
Class: Pathway map

[UDP-MurNAc biosynthesis, Fru-6P => UDP-MurNAc (module M00995, complete in this genome)]
(1) D-Fructose 6-phosphate => D-Glucosamine 6-phosphate. L-Glutamine + D-Fructose 6-phosphate <=> L-Glutamate + D-Glucosamine 6-phosphate (R00768, EC 2.6.1.16). Catalysed by glutamine---fructose-6-phosphate transaminase (isomerizing): Sgly_0487.
(2) D-Glucosamine 6-phosphate => alpha-D-Glucosamine 1-phosphate. alpha-D-Glucosamine 1-phosphate <=> D-Glucosamine 6-phosphate (R02060, EC 5.4.2.10). Catalysed by phosphoglucosamine mutase: Sgly_0486.
(3) alpha-D-Glucosamine 1-phosphate => N-Acetyl-alpha-D-glucosamine 1-phosphate. Acetyl-CoA + alpha-D-Glucosamine 1-phosphate <=> CoA + N-Acetyl-alpha-D-glucosamine 1-phosphate (R05332, EC 2.3.1.157). Catalysed by bifunctional UDP-N-acetylglucosamine pyrophosphorylase / glucosamine-1-phosphate N-acetyltransferase: Sgly_0194.
(4) N-Acetyl-alpha-D-glucosamine 1-phosphate => UDP-N-acetyl-alpha-D-glucosamine. UTP + N-Acetyl-alpha-D-glucosamine 1-phosphate <=> Diphosphate + UDP-N-acetyl-alpha-D-glucosamine (R00416, EC 2.7.7.23). Catalysed by bifunctional UDP-N-acetylglucosamine pyrophosphorylase / glucosamine-1-phosphate N-acetyltransferase: Sgly_0194.
(5) UDP-N-acetyl-alpha-D-glucosamine => UDP-N-acetyl-3-(1-carboxyvinyl)-D-glucosamine. Phosphoenolpyruvate + UDP-N-acetyl-alpha-D-glucosamine <=> UDP-N-acetyl-3-(1-carboxyvinyl)-D-glucosamine + Orthophosphate (R00660, EC 2.5.1.7). Catalysed by UDP-N-acetylglucosamine 1-carboxyvinyltransferase: Sgly_0650, Sgly_3268.
(6) UDP-N-acetyl-3-(1-carboxyvinyl)-D-glucosamine => UDP-N-acetylmuramate. UDP-N-acetylmuramate + NAD+ <=> UDP-N-acetyl-3-(1-carboxyvinyl)-D-glucosamine + NADH + H+ (R03191, EC 1.3.1.98). Catalysed by UDP-N-acetylmuramate dehydrogenase: Sgly_0649. Alternatively: UDP-N-acetylmuramate + NADP+ <=> UDP-N-acetyl-3-(1-carboxyvinyl)-D-glucosamine + NADPH + H+ (R03192, EC 1.3.1.98). Catalysed by UDP-N-acetylmuramate dehydrogenase: Sgly_0649.

[UDP-Glc biosynthesis, Glc => UDP-Glc (module M00549, complete in this genome)]
(1) alpha-D-Glucose => alpha-D-Glucose 6-phosphate. ATP + alpha-D-Glucose <=> ADP + alpha-D-Glucose 6-phosphate (R01786, EC 2.7.1.2). Catalysed by glucokinase: Sgly_0721.
(2) alpha-D-Glucose 6-phosphate => D-Glucose 1-phosphate. D-Glucose 1-phosphate <=> alpha-D-Glucose 6-phosphate (R00959, EC 5.4.2.2). Catalysed by phosphoglucomutase: Sgly_2218; phosphomannomutase / phosphoglucomutase: Sgly_0866.
(3) D-Glucose 1-phosphate => UDP-glucose. UTP + D-Glucose 1-phosphate <=> Diphosphate + UDP-glucose (R00289, EC 2.7.7.9). Catalysed by UTP--glucose-1-phosphate uridylyltransferase: Sgly_0271, Sgly_3021.

[GDP-L-Fuc biosynthesis, L-Fuc => GDP-L-Fuc (module M01001, complete in this genome)]
(1) L-Fucose => L-Fucose 1-phosphate. ATP + L-Fucose <=> ADP + L-Fucose 1-phosphate (R03161, EC 2.7.1.52). Catalysed by fucokinase / fucose-1-phosphate guanylyltransferase: Sgly_1597.
(2) L-Fucose 1-phosphate => GDP-L-fucose. GTP + L-Fucose 1-phosphate <=> Diphosphate + GDP-L-fucose (R01951, EC 2.7.7.30). Catalysed by fucokinase / fucose-1-phosphate guanylyltransferase: Sgly_1597.

[dTDP-L-Rha biosynthesis, Glc-1P => dTDP-L-Rha (module M00793, partly present)]
(1) D-Glucose 1-phosphate => dTDP-glucose. dTTP + D-Glucose 1-phosphate <=> Diphosphate + dTDP-glucose (R02328, EC 2.7.7.24). Catalysed by glucose-1-phosphate thymidylyltransferase: Sgly_1554.
(2) dTDP-glucose => dTDP-4-oxo-6-deoxy-D-glucose. dTDP-glucose <=> dTDP-4-oxo-6-deoxy-D-glucose + H2O (R06513, EC 4.2.1.46). Catalysed by dTDP-glucose 4,6-dehydratase: Sgly_1555.
(3) dTDP-4-oxo-6-deoxy-D-glucose <=> dTDP-4-dehydro-beta-L-rhamnose (R06514, EC 5.1.3.13). Catalysed by dTDP-4-dehydrorhamnose 3,5-epimerase: Sgly_2643.
(4) dTDP-4-dehydro-beta-L-rhamnose => dTDP-L-rhamnose. Reaction R02777. No gene is listed for this step.

[GDP-DDmanHep biosynthesis, sedoheptulose-7P => GDP-DDmanHep (module M01028, partly present)]
(1) Sedoheptulose 7-phosphate <=> D-glycero-alpha-D-manno-Heptose 7-phosphate (R09769, EC 5.3.1.28). Catalysed by D-sedoheptulose 7-phosphate isomerase: Sgly_1516.
(2) D-glycero-alpha-D-manno-Heptose 7-phosphate => D-glycero-alpha-D-manno-Heptose 1,7-bisphosphate. D-glycero-alpha-D-manno-Heptose 7-phosphate + ATP <=> D-glycero-alpha-D-manno-Heptose 1,7-bisphosphate + ADP (R09770, EC 2.7.1.168). Catalysed by D-glycero-alpha-D-manno-heptose-7-phosphate kinase: Sgly_1518.
(3) D-glycero-alpha-D-manno-Heptose 1,7-bisphosphate => D-glycero-alpha-D-manno-Heptose 1-phosphate. Reaction R09771. No gene is listed for this step.
(4) D-glycero-alpha-D-manno-Heptose 1-phosphate => GDP-D-glycero-alpha-D-manno-heptose. Reaction R09772. No gene is listed for this step.

[CDP-Abe biosynthesis, Glc-1P => CDP-Abe (module M01030, partly present)]
(1) D-Glucose 1-phosphate => CDP-glucose. CTP + D-Glucose 1-phosphate <=> Diphosphate + CDP-glucose (R00956, EC 2.7.7.33). Catalysed by glucose-1-phosphate cytidylyltransferase: Sgly_0583.
(2) CDP-glucose => CDP-4-dehydro-6-deoxy-D-glucose. CDP-glucose <=> CDP-4-dehydro-6-deoxy-D-glucose + H2O (R02426, EC 4.2.1.45). Catalysed by CDP-glucose 4,6-dehydratase: Sgly_0574.
(3) CDP-4-dehydro-6-deoxy-D-glucose => CDP-4-dehydro-3,6-dideoxy-D-glucose. Reaction R03391 or R03392. No gene is listed for this step.
(4) CDP-4-dehydro-3,6-dideoxy-D-glucose => CDP-abequose. Reaction R08711. No gene is listed for this step.

[GDP-Man biosynthesis, Man => GDP-Man (module M01015, partly present)]
(1) D-Mannose => D-Mannose 6-phosphate. Reaction R01326. No gene is listed for this step.
(2) D-Mannose 6-phosphate <=> D-Mannose 1-phosphate (R01818, EC 5.4.2.8). Catalysed by phosphomannomutase / phosphoglucomutase: Sgly_0866.
(3) D-Mannose 1-phosphate => GDP-mannose. GTP + D-Mannose 1-phosphate <=> Diphosphate + GDP-mannose (R00885, EC 2.7.7.13). Catalysed by mannose-1-phosphate guanylyltransferase: Sgly_0865.

[Further reactions]
- Sedoheptulose 7-phosphate <=> D-glycero-beta-D-manno-Heptose 7-phosphate (R05645, EC 5.3.1.28). Catalysed by D-sedoheptulose 7-phosphate isomerase: Sgly_1516.
- UDP-N-acetyl-alpha-D-glucosamine => UDP-N-acetyl-2-amino-2-deoxy-D-glucuronate. UDP-N-acetyl-alpha-D-glucosamine + 2 NAD+ + H2O <=> UDP-N-acetyl-2-amino-2-deoxy-D-glucuronate + 2 NADH + 2 H+ (R00421, EC 1.1.1.136). Catalysed by UDP-N-acetyl-D-glucosamine dehydrogenase: Sgly_3010.
- UDP-N-acetyl-2-amino-2-deoxy-D-glucuronate => UDP-2-acetamido-2-deoxy-alpha-D-ribo-hex-3-uluronate. UDP-N-acetyl-2-amino-2-deoxy-D-glucuronate + NAD+ <=> UDP-2-acetamido-2-deoxy-alpha-D-ribo-hex-3-uluronate + NADH + H+ (R10140, EC 1.1.1.335). Catalysed by UDP-N-acetyl-2-amino-2-deoxyglucuronate dehydrogenase: Sgly_3009.
- D-Ribulose 5-phosphate => D-Arabinose 5-phosphate. D-Arabinose 5-phosphate <=> D-Ribulose 5-phosphate (R01530, EC 5.3.1.13). Catalysed by arabinose-5-phosphate isomerase: Sgly_1598.
- UDP-N-acetyl-alpha-D-glucosamine <=> UDP-N-acetyl-D-mannosamine (R00420, EC 5.1.3.14). Catalysed by UDP-N-acetylglucosamine 2-epimerase (non-hydrolysing): Sgly_3280.
- UDP-glucose <=> UDP-alpha-D-galactose (R00291, EC 5.1.3.2). Catalysed by UDP-glucose 4-epimerase: Sgly_1507, Sgly_1643.
- alpha-D-Glucose 6-phosphate <=> D-Fructose 6-phosphate (R13199, EC 5.3.1.9). Catalysed by glucose-6-phosphate isomerase: Sgly_2219.

[Modules complete in this genome]
- UDP-Glc biosynthesis, Glc => UDP-Glc (M00549)
- UDP-GlcNAc biosynthesis, prokaryotes, Fru-6P => UDP-GlcNAc (M00909)
- UDP-MurNAc biosynthesis, Fru-6P => UDP-MurNAc (M00995)
- GDP-L-Fuc biosynthesis, L-Fuc => GDP-L-Fuc (M01001)
